A KEGG organism pathway
Organism: Salinispora arenicola (Prokaryotes > Bacteria > Actinomycetota > Salinispora)
Derived from the reference map by orthology, which does not show that the pathway is active here.

## Reaction sequence 1 (genes listed for only part of it)
1) Sulfate => Adenylyl sulfate. ATP + Sulfate <=> Diphosphate + Adenylyl sulfate (R00529, EC 2.7.7.4). Catalysed by sulfate adenylyltransferase subunit 1: Sare_0738; sulfate adenylyltransferase subunit 2: Sare_0737; sulfate adenylyltransferase: Sare_4172.
2) Adenylyl sulfate => 3'-Phosphoadenylyl sulfate. Reaction R00509. No gene is listed for this step.
3) 3'-Phosphoadenylyl sulfate => Sulfite. Thioredoxin + 3'-Phosphoadenylyl sulfate <=> Thioredoxin disulfide + Sulfite + Adenosine 3',5'-bisphosphate (R02021, EC 1.8.4.8). Catalysed by phosphoadenosine phosphosulfate reductase: Sare_4083.
4) Sulfite => Hydrogen sulfide. Hydrogen sulfide + 6 Oxidized ferredoxin + 3 H2O <=> Sulfite + 6 Reduced ferredoxin + 6 H+ (R00859, EC 1.8.7.1). Catalysed by sulfite reductase (ferredoxin): Sare_4085.

## Further reactions
- Hydrogen sulfide => L-Cysteine. O-Acetyl-L-serine + Hydrogen sulfide <=> L-Cysteine + Acetate (R00897, EC 2.5.1.47). Catalysed by cysteine synthase: Sare_4509.

## Other genes on the map
- Sare_2245: DoxX family protein [K16937; EC 1.8.5.2]

This pathway is Sulfur cycle - Salinispora arenicola.
KEGG pathway saq01320
Class: Pathway map

Sulfur is one of the six most common chemical elements CHNOPS that constitute living organisms. This map shows a biogeochemical cycle of sulfur compounds and how different microorganisms are responsible for chemical transformations under different environments including atmospheric, hydrospheric and lithospheric environments. Details of chemical reactions and responsible enzymes are shown in map00920 for Sulfur metabolism. Here chemical transformations are represented by KEGG modules, including sulfur reduction from elemental sulfur to hydrogen sulfide by sulfur-reducing bacteria and archaea, sulfide oxidation from hydrogen sulfide to elemental sulfur by sulfur-oxidizing phototrophs, sulfur oxidataion from thiosulfate to sulfate by sulfur-oxidizing chemotrophs, dissimilatory sulfate reduction by sulfate-reducing bacteria and archaea, and assimilatory sulfate reduction by both prokaryotes and eukaryotes excluding animals.
